One subsystem of filtered-Reactions.tbl (DriesClose/Validation-PaRMMoSaHN), a genome-scale metabolic model of an organism or community that the file does not name: 11 reactions and 2 genes.

reaction | equation | compartment | EC | gene rule | PMID
Adenosine:phosphate alpha-D-ribosyltransferase | Phosphate + Adenosine <-> Ribose 1-phosphate + Adenine | cytosol | 2.4.2.1 | BPNJPA_00385 | -
Deoxyadenosine:orthophosphate ribosyltransferase | Phosphate + Deoxyadenosine <-> Adenine + deoxyribose-1-phosphate | cytosol | 2.4.2.1 | BPNJPA_00385 | -
Deoxyguanosine:orthophosphate ribosyltransferase | Phosphate + Deoxyguanosine <-> Guanine + deoxyribose-1-phosphate | cytosol | 2.4.2.2, 2.4.2.4 | BPNJPA_00385 or BPNJPA_00405 | -
guanosine:phosphate alpha-D-ribosyltransferase | Phosphate + Guanosine <-> Ribose 1-phosphate + Guanine | cytosol | 2.4.2.1 | BPNJPA_00385 | -
inosine:phosphate alpha-D-ribosyltransferase | Phosphate + Inosine <-> Ribose 1-phosphate + HYXN | cytosol | 2.4.2.1 | BPNJPA_00385 | -
Deoxyinosine:orthophosphate ribosyltransferase | Phosphate + Deoxyinosine <-> HYXN + deoxyribose-1-phosphate | cytosol | 2.4.2.2, 2.4.2.4 | BPNJPA_00385 or BPNJPA_00405 | -
deoxyuridine:orthophosphate 2-deoxy-D-ribosyltransferase | Phosphate + Deoxyuridine <-> Uracil + deoxyribose-1-phosphate | cytosol | 2.4.2.2, 2.4.2.4 | BPNJPA_00385 or BPNJPA_00405 | -
purine-nucleoside:phosphate ribosyltransferase | Phosphate + Nebularine <-> Ribose 1-phosphate + Purine | cytosol | 2.4.2.1 | BPNJPA_00385 | -
N-Ribosylnicotinamide:orthophosphate ribosyltransferase | Phosphate + N-Ribosylnicotinamide -> H+ + Ribose 1-phosphate + Nicotinamide | cytosol | 2.4.2.1 | BPNJPA_00385 | -
Nicotinate D-ribonucleoside:orthophosphate ribosyltransferase | Phosphate + Nicotinate D-ribonucleoside -> H+ + Ribose 1-phosphate + Niacin | cytosol | 2.4.2.1 | BPNJPA_00385 | -
Xanthosine:orthophosphate ribosyltransferase | Phosphate + Xanthosine -> Ribose 1-phosphate + XAN | cytosol | 2.4.2.1 | BPNJPA_00385 | -

Subsystem: adenine and adenosine salvage V